AGORA2 Escherichia coli 95 0183: Vitamin A metabolism
Organism: Escherichia coli 95 0183
4 reactions and 9 genes.

reaction | equation | compartment | EC | gene rule | PMID
Retinol Dehydrogenase (All-Trans) | NAD+ + All-trans-Retinol <=> H+ + NADH + All-trans-Retinal | cytosol | 1.1.1.1, 1.1.1.105 | EC950183_RS04770 or EC950183_RS00460 or EC950183_RS22615 or EC950183_RS04270 or EC950183_RS16550 | -
Retinol Isomerase (11-Cis) | All-trans-Retinol <=> 11-cis-retinol | cytosol | 5.2.1.7 | WP_001216325.1 | -
Long-Chain-Alcohol O-Fatty-Acyltransferase | Palmitoyl-CoA (n-C16:0CoA) + 11-cis-retinol <=> 11-Cis-Retinyl-Palmitate + CoA | cytosol | 2.3.1.75, 2.3.1.76, 2.3.1.135 | WP_000086716.1 or EC950183_RS10850 or WP_000582946.1 | -
Acyl-CoA:retinol O-acyltransferase | Acyl coenzyme A + All-trans-Retinol <=> Retinyl Ester + CoA + H+ | cytosol | - | WP_000086716.1 or EC950183_RS10850 or WP_000582946.1 | -

Genes: WP_000086716.1, EC950183_RS10850, WP_000582946.1, EC950183_RS04770, EC950183_RS00460, EC950183_RS22615, EC950183_RS04270, EC950183_RS16550, WP_001216325.1